One subsystem of blankName (QuantitativeBiology/ai-hackathon-humangem), a genome-scale metabolic model of Homo sapiens: 36 reactions and 23 genes.

- H+ + NADPH + O2 + pregnenolone => 17alpha-hydroxypregnenolone + H2O + NADP+ in the endoplasmic reticulum. MAR01945 (EC 1.14.99.9), encoded by CYP17A1.
- 17alpha-hydroxypregnenolone + NADPH + O2 <=> acetate + dehydroepiandrosterone + H2O + NADP+ in the endoplasmic reticulum. MAR01960 (EC 1.14.99.-), encoded by CYP17A1 or BCO2. PMID 7578007, 10049998, 7578007, 10049998.
- dehydroepiandrosterone + NAD+ => 5-androstene-3,17-dione + H+ + NADH in the endoplasmic reticulum. dehydroepiandrosterone:NAD+ oxidoreductase (EC 1.1.1.145), encoded by HSD3B1 or HSD3B2. KEGG R09957.
- 5-androstene-3,17-dione + H+ + NAD+ => 4-androstene-3,17-dione + NADH in the endoplasmic reticulum. MAR01971 (EC 5.3.3.1), encoded by HSD3B1 or HSD3B2. PMID 2243100, 9536209.
- 4-androstene-3,17-dione + H+ + NADPH => NADP+ + testosterone in the endoplasmic reticulum. testosterone:NADP+ 17-oxidoreductase (EC 1.1.1.62, 1.1.1.64), encoded by HSD17B6 or HSD17B2 or HSD17B1 or HSD17B3 or HSD17B7 or HSD17B12 or AKR1C3 or HSD17B11 or HSD17B8. PMID 10049998. Rhea 14981; KEGG R01838.
- H+ + NADPH + testosterone => 5-alpha-dihydrotestosterone + NADP+ in the endoplasmic reticulum. dihydrotestosterone:NADP+ delta4-oxidoreductase (EC 1.3.1.22), encoded by SRD5A3 or SRD5A1 or SRD5A2. PMID 2339109, 1944596, 9208814, 17986282, 9536209. Rhea 50820; KEGG R02497; MetaNetX MNXR107543.
- 5-alpha-dihydrotestosterone + NADH <=> androstenediol + H+ + NAD+ in the endoplasmic reticulum. MAR02024 (EC 1.1.1.145), encoded by HSD3B1 or HSD3B2. PMID 11134149, 10487690. MetaNetX MNXR103793.
- 5-alpha-dihydrotestosterone + H+ + sulfate <=> H2O + 5alpha-dihydrotestosterone-sulfate in the endoplasmic reticulum. Steryl-Sulfatase (EC 3.1.6.2), encoded by STS. PMID 11886493.
- 4-androstene-3,17-dione + H+ + NADPH <=> 5alpha-androstane-3,17-dione + NADP+ in the endoplasmic reticulum. 5alpha-androstane-3,17-dione:NADP+ delta4-oxidoreductase (EC 1.3.1.22), encoded by SRD5A3 or SRD5A1 or SRD5A2. Rhea 50816; KEGG R10242; MetaNetX MNXR107195.
- 5alpha-androstane-3,17-dione + H+ + NADH => androsterone + NAD+ in the endoplasmic reticulum. Androsterone:NAD+ oxidoreductase (EC 1.1.1.209, 1.1.1.213, 1.1.1.50), encoded by AKR1C2 or AKR1C1 or AKR1C3 or AKR1C4. Rhea 20381; KEGG R02476; MetaNetX MNXR107533.
- androsterone + H+ + sulfate <=> H2O + androsterone sulfate in the endoplasmic reticulum. Steryl-Sulfatase (EC 3.1.6.2), encoded by STS. PMID 2969800.
- 5alpha-androstane-3,17-dione + H+ + NADPH => androsterone + NADP+ in the endoplasmic reticulum. Androsterone:NADP+ oxidoreductase (EC 1.1.1.209, 1.1.1.213, 1.1.1.50), encoded by AKR1C2 or AKR1C1 or AKR1C3 or AKR1C4. Rhea 20377; KEGG R02477; MetaNetX MNXR107534.
- androsterone sulfate + H2O <=> androsterone + H+ + sulfate in the cytosol. MAR02020 (EC 3.1.6.2), encoded by STS. PMID 2969800.
- 5-alpha-dihydrotestosterone + H+ + sulfate <=> 5alpha-dihydrotestosterone-sulfate + H2O in the cytosol. MAR02025 (EC 3.1.6.2), encoded by STS. PMID 11886493.
- H+ + NAD+ + androstenediol <=> NADH + 5-alpha-dihydrotestosterone in the mitochondria. 3Beta-Hydroxy-Delta5-Steroid Dehydrogenase (EC 1.1.1.145), encoded by HSD3B1 or HSD3B2. PMID 10487690, 11134149. MetaNetX MNXR103793.
- H+ + sulfate + 5-alpha-dihydrotestosterone <=> H2O + 5alpha-dihydrotestosterone-sulfate in the lysosome. Steryl-Sulfatase (EC 3.1.6.2), encoded by STS. PMID 11886493.
- H+ + sulfate + androsterone <=> H2O + androsterone sulfate in the lysosome. Steryl-Sulfatase (EC 3.1.6.2), encoded by STS. PMID 2969800.
- H+ + NADPH + O2 + pregnenolone => 17alpha-hydroxypregnenolone + H2O + NADP+ in the cytosol. MAR01944 (EC 1.14.99.9), encoded by CYP17A1. PMID 10406467. MetaNetX MNXR124741.
- 17alpha-hydroxypregnenolone + 2 H+ + 2 NADPH + O2 => acetaldehyde + dehydroepiandrosterone + 2 H2O + 2 NADP+ in the cytosol. MAR01958 (EC 4.1.2.30), encoded by CYP17A1. PMID 10406467, 9536209. KEGG R08516; MetaNetX MNXR124742.
- dehydroepiandrosterone + NAD+ => 5-androstene-3,17-dione + H+ + NADH in the cytosol. dehydroepiandrosterone:NAD+ oxidoreductase (EC 1.1.1.145), encoded by HSD3B1 or HSD3B2. KEGG R09957.
- 5-androstene-3,17-dione + H+ + NAD+ => 4-androstene-3,17-dione + NADH in the cytosol. MAR01970 (EC 5.3.3.1), encoded by HSD3B1 or HSD3B2. PMID 2243100, 9536209.
- 4-androstene-3,17-dione + H+ + NADPH => NADP+ + testosterone in the cytosol. testosterone:NADP+ 17-oxidoreductase (EC 1.1.1.62, 1.1.1.64), encoded by HSD17B6 or HSD17B2 or HSD17B1 or HSD17B3 or HSD17B7 or HSD17B12 or AKR1C3 or HSD17B11 or HSD17B8. PMID 2197970, 8547185, 8075637, 9536209, 10049998. Rhea 14981; KEGG R01838; MetaNetX MNXR100717, MNXR107199.
- H+ + NADPH + testosterone => 5-alpha-dihydrotestosterone + NADP+ in the cytosol. dihydrotestosterone:NADP+ delta4-oxidoreductase (EC 1.3.1.22), encoded by SRD5A3 or SRD5A1 or SRD5A2. PMID 2339109, 1944596, 9208814, 17986282, 9536209. Rhea 50820; KEGG R02497; MetaNetX MNXR107543.
- 5-alpha-dihydrotestosterone + H+ + NADPH <=> 5alpha-androstane-3alpha,17beta-diol + NADP+ in the cytosol. 3beta-Hydroxysteroid:NADP+ oxidoreductase (EC 1.1.1.50), encoded by AKR1C4. PMID 11134149, 10487690. Rhea 16297; KEGG R04344; MetaNetX MNXR103791.
- 5-alpha-dihydrotestosterone + NADH <=> androstenediol + H+ + NAD+ in the cytosol. MAR02022 (EC 1.1.1.145), encoded by HSD3B1 or HSD3B2. PMID 11134149, 10487690. MetaNetX MNXR103793.
- 4-androstene-3,17-dione + H+ + NADPH <=> 5alpha-androstane-3,17-dione + NADP+ in the cytosol. 5alpha-androstane-3,17-dione:NADP+ delta4-oxidoreductase (EC 1.3.1.3, 1.3.99.6), encoded by AKR1D1. Rhea 50816; KEGG R10242; MetaNetX MNXR107196.
- 5alpha-androstane-3,17-dione + H+ + NADH => androsterone + NAD+ in the cytosol. Androsterone:NAD+ oxidoreductase (EC 1.1.1.209, 1.1.1.213, 1.1.1.50), encoded by AKR1C2 or AKR1C1 or AKR1C3 or AKR1C4. Rhea 20381; KEGG R02476; MetaNetX MNXR107533.
- 5alpha-androstane-3,17-dione + H+ + NADPH => androsterone + NADP+ in the cytosol. Androsterone:NADP+ oxidoreductase (EC 1.1.1.209, 1.1.1.213, 1.1.1.50), encoded by AKR1C2 or AKR1C1 or AKR1C3 or AKR1C4. Rhea 20377; KEGG R02477; MetaNetX MNXR107534.
- dehydroepiandrosterone + PAPS => dehydroepiandrosterone sulfate + H+ + PAP in the cytosol. 3'-phosphoadenylylsulfate:alcohol sulfotransferase (EC 2.8.2.4), encoded by SULT1E1. PMID 7589785, 10049998. KEGG R03405.
- 17alpha-hydroxypregnenolone + NADPH + O2 => acetate + dehydroepiandrosterone + H2O + NADP+ in the cytosol. MAR01959 (EC 1.14.99.-), encoded by CYP17A1 or BCO2. PMID 7578007, 10049998, 7578007, 10049998. MetaNetX MNXR102255.
- 17alpha-hydroxypregnenolone + PAPS => 17alpha-hydroxypregnenolone sulfate + H+ + PAP in the cytosol. MAR01962 (EC 2.8.2.2), encoded by SULT2B1. PMID 1606923, 10049998.
- 17alpha-hydroxypregnenolone sulfate + H2O => 17alpha-hydroxypregnenolone + H+ + sulfate in the cytosol. MAR01963 (EC 3.1.6.2), encoded by STS. PMID 1606923, 10049998.
- 17alpha-hydroxypregnenolone + NAD+ => H+ + NADH + pregn-5-ene-3,20-dione-17-ol in the cytosol. 17alpha-Hydroxypregnenolone:NAD+ 3-oxidoreductase (EC 1.1.1.145), encoded by HSD3B1 or HSD3B2. PMID 2243100, 2770297, 1944309, 12832414. KEGG R03327; MetaNetX MNXR123730.
- pregn-5-ene-3,20-dione-17-ol => 17alpha-hydroxyprogesterone in the cytosol. MAR01983 (EC 5.3.3.1), encoded by HSD3B1 or HSD3B2. PMID 2243100. MetaNetX MNXR124765.
- PAPS + pregnenolone => H+ + PAP + pregnenolone sulfate in the cytosol. 3'-phosphoadenylyl-sulfate:pregnenolone sulfotransferase (EC 2.8.2.2), encoded by SULT2B1. KEGG R08978.
- H2O + pregnenolone sulfate => H+ + pregnenolone + sulfate in the cytosol. Pregnenolone-sulfate sulfohydrolase (EC 3.1.6.2), encoded by STS. PMID 10049998, 1606923. KEGG R08942; MetaNetX MNXR104608.

Subsystem: Androgen metabolism